One subsystem of Path2Models BMID000000141869, a genome-scale metabolic model of Desulfurococcus mucosus (strain ATCC 35584 / DSM 2162 / JCM 9187 / O7/1): 1 reaction and 1 gene.
The model assigns no subsystems; reactions are grouped by the KEGG pathway of their KEGG reaction, so a group may be only a fragment of its pathway. Arrows are two-way because the pipeline did not curate directions.

reaction | equation | compartment | EC | gene rule | PMID
butanoyl-CoA:acetyl-CoA C-butanoyltransferase | CoA + 3-oxohexanoyl-CoA ⇌ acetyl-CoA(4-) + butanoyl-CoA | intracellular | 2.3.1.155, 2.3.1.16, 2.3.1.9 | DESMU_RS01975 [Desmu_0383] | -

Subsystem: Fatty acid elongation